Porphyrin and chlorophyll metabolism in Gardnerella vaginalis HMP9231
Subsystem of 1009464.3 (emmamglass/Gardnerella_Pangenome), a genome-scale metabolic model of Gardnerella vaginalis HMP9231. It holds 14 reactions and 13 genes.
The model file names no subsystems; reactions are grouped by the subsystem or pathway that their identifiers have in BiGG, VMH, KEGG or MetaCyc, so a group may be only a fragment of its pathway.
Identifiers like fpra:CG447_11805 are KEGG genes, often of other species, which seem to stand in for this genome's matching genes.

- S-Adenosyl-L-methionine + Cobalt-precorrin 5B <=> Cobalt-precorrin 6 + S-Adenosyl-homocysteine + H+ in the cytosol. S-Adenosyl-L-Methionine:Cobalt-Precorrin-5B (C1)-Methyltransferase (EC 2.1.1.195), encoded by fpra:CG447_11805 or pth:PTH_0951.
- 4 L-Glutamine + Adenosyl cobyrinate diamide + 4 H2O + 4 ATP <=> Adenosylcobyric acid + 4 L-Glutamate + 4 ADP + 4 Phosphate + 4 H+ in the cytosol. adenosylcobyric acid synthase (glutamine-hydrolysing) (EC 6.3.5.10), encoded by dor:Desor_2793.
- tRNA-Glu + ATP + L-Glutamate <=> L-Glutamyl-tRNA-Glu + PPi + AMP + H+ in the cytosol. Glutamate--Trna Ligase (EC 6.1.1.17, 6.1.1.24), encoded by bast:BAST_1520 or gvh:HMPREF9231_0209.
- L-Glutamate1-semialdehyde <=> 5-Aminolevulinate in the cytosol. (S)-4-Amino-5-oxopentanoate 4,5-aminomutase (EC 5.4.3.8), encoded by ckp:ckrop_1905.
- Mg + Protoporphyrin + H2O + ATP <=> Mg-protoporphyrin IX + ADP + Phosphate + 3 H+ in the cytosol. Magnesium-protoporphyrin IX chelatase (EC 6.6.1.1), encoded by ssan:NX02_18490 or mka:MK0192.
- Dimethylbenzimidazole + Nicotinate ribonucleotide <=> alpha-Ribazole 5'-phosphate + H+ + Niacin in the cytosol. CobT (EC 2.4.2.21), encoded by bpsa:BBU_1201.
- Co2+ + Sirohydrochlorin <=> Cobalt-precorrin 2 + 2 H+ in the cytosol. Anaerobic Cobalt Chelatase (EC 4.99.1.3), encoded by kal:KALB_1452.
- CoproporphyrinogenIII + 2 S-Adenosyl-L-methionine <=> ProtoporphyrinogenIX + 2 5'-Deoxyadenosine + 2 CO2 + 2 L-Methionine in the cytosol. Coproporphyrinogen-Iii:S-Adenosyl-L-Methionine Oxidoreductase(Decarboxylating) (EC 1.3.98.3, 1.3.99.22), encoded by dfo:Dform_00671.
- Mg-Protoporphyrin IX 13-monomethyl ester + H2O + A <=> 13(1)-Hydroxy-Mg-protoporphyrin IX 13-monomethyl ester + AH2 in the cytosol. rxn11665, encoded by cyj:Cyan7822_3999.
- 13(1)-Hydroxy-Mg-protoporphyrin IX 13-monomethyl ester + A <=> 13(1)-Oxo-Mg-protoporphyrin IX 13-monomethyl ester + AH2 in the cytosol. rxn11666, encoded by cyj:Cyan7822_3999.
- 13(1)-Oxo-Mg-protoporphyrin IX 13-monomethyl ester + A <=> Divinylprotochlorophyllide + AH2 in the cytosol. rxn11667, encoded by cyj:Cyan7822_3999.
- Chlorophyllide + 2 H+ + Reducedferredoxin <=> 2-deacetyl-2-vinyl bacteriochlorophyllide a + Oxidizedferredoxin in the cytosol. 3-vinylbacteriochlorophyllide-a:ferredoxin oxidoreductase, encoded by paa:Paes_1535.
- 2-devinyl-2-hydroxyethylchlorophyllide a + 2 H+ + Reducedferredoxin <=> 3-Hydroxyethylbacteriochlorophyllide a + Oxidizedferredoxin in the cytosol. 3-hydroxyethylbacteriochlorophyllide-a:ferredoxin oxidoreductase, encoded by paa:Paes_1535.
- 4 Fe2+ + O2 + 4 H+ <=> 4 fe3 + 2 H2O in the cytosol. Fe(II):oxygen oxidoreductase (EC 1.16.3.1), no gene assigned.